Propanoate metabolism in Fusobacterium nucleatum
Subsystem of 851.301 (emmamglass/Bacterial_Pathogens_GENRE_Database), a genome-scale metabolic model of Fusobacterium nucleatum. It holds 8 reactions and 16 genes.
The model file names no subsystems; reactions are grouped by the subsystem or pathway that their identifiers have in BiGG, VMH, KEGG or MetaCyc, so a group may be only a fragment of its pathway.
The model names genes by KEGG entries, such as fne:FSDG_00831. These are probably homologs, not this organism's own genes.

1. 2-Hydroxybutyrate:NAD+ oxidoreductase (rxn00741_c), EC 1.1.1.27
   2-Hydroxybutyrate + NAD <=> NADH + H+ + 2-Oxobutyrate  (cytosol)
   Genes: fne:FSDG_00831

2. 2-Oxobutanoate formate lyase (rxn35425_c), EC 2.3.1.-, 2.3.1.54
   CoA + 2-Oxobutyrate <=> Formate + Propionyl-CoA  (cytosol)
   Genes: fnc:HMPREF0946_01047

3. PTAALT-RXN (rxn28107_c), EC 2.3.1.-, 2.3.1.222, 2.3.1.8
   Propionyl-CoA + Phosphate <=> CoA + Propionyl phosphate  (cytosol)
   Genes: rtg:NCTC13098_06494 or fne:FSDG_00803 or fhw:RN87_00225

4. ATP:propanoate phosphotransferase (rxn28091_c), EC 2.7.2.1, 2.7.2.15
   Propionate + ATP <=> Propionyl phosphate + ADP  (cytosol)
   Genes: fnc:HMPREF0946_00617

5. Acetoacetyl-CoA:acetate CoA-transferase (rxn00990_c), EC 2.8.3.-, 2.8.3.8
   Acetate + Acetoacetyl-CoA <=> Acetyl-CoA + Acetoacetate  (cytosol)
   Genes: fpd:CTM68_06775 or fhw:RN87_00345

6. Lactoyl-CoA hydro-lyase (rxn02123_c), EC 4.2.1.54
   Lactoyl-CoA <=> H2O + Acrylyl-CoA  (cytosol)
   Genes: cbn:CbC4_1682 or dmi:Desmer_1800

7. Propane-1,2-Diol Hydro-Lyase (rxn15325_c), EC 4.2.1.28
   (2S)-propane-1,2-diol => H2O + Propanal  (cytosol)
   Genes: fhw:RN87_00200 or fne:FSDG_02018 or fhw:RN87_00190

8. Propane-1,3-diol:NAD+ 1-oxidoreductase (rxn01710_c), EC 1.1.1.1, 1.1.1.202
   Propanal + NADH + H+ <=> Optal + NAD  (cytosol)
   Genes: fne:FSDG_02021 or yel:LC20_02023 or fpei:C4N17_07375